One subsystem of S82_minglc_871_04-11-2021 (andreas-wagner-uzh/community-assembly-2022), a genome-scale metabolic model of an organism or community that the file does not name: 4 reactions.
The model file names no subsystems; reactions are grouped by the subsystem or pathway that their identifiers have in BiGG, VMH, KEGG or MetaCyc, so a group may be only a fragment of its pathway.

- H2O + 6-O-phosphonato-alpha-D-glucopyranose -> Phosphate + ALPHA-D-GLUCOSE in the cytosol. alpha-D-Glucose 6-phosphate phosphohydrolase, no gene assigned.
- H2O + arbt6p -> Quinol + beta-D-Glucose 6-phosphate in the cytosol. Arbutin 6-phosphate glucohydrolase, no gene assigned.
- Pyruvate + TPP -> CO2 + 2-Hydroxyethyl-ThPP in the cytosol. pyruvate:thiamin diphosphate acetaldehydetransferase, no gene assigned.
- H2O + Glucose-1-phosphate -> Phosphate + ALPHA-D-GLUCOSE in the cytosol. Glucose-1-phosphatase, no gene assigned.

Subsystem: Glycolysis / Gluconeogenesis